AGORA2 Streptococcus agalactiae ILRI112: Methionine and cysteine metabolism
Organism: Streptococcus agalactiae ILRI112
18 reactions and 17 genes.

- Acetyl-CoA + L-homoserine ⇌ O-Acetyl-L-homoserine + Coenzyme A in the cytosol. homoserine O-trans-acetylase (EC 2.3.1.31), no gene assigned.
- O-Acetyl-L-homoserine + Reduced thioredoxin + thiosulfate(2-) ⇌ Acetate + proton + L-homocysteine + Sulfite + Oxidized thioredoxin in the cytosol. O-Acetyl-L-homoserine acetate-lyase (EC 2.5.1.49), no gene assigned.
- O-Acetyl-L-serine + Reduced thioredoxin + thiosulfate(2-) ⇌ Acetate + L-cysteine + proton + Sulfite + Oxidized thioredoxin in the cytosol. cysteine synthase (Thiosulfate) (EC 2.5.1.47), encoded by SAIL_4080 or SAIL_4090.
- L-cysteine + Water → Hydrogen sulfide + Ammonium + Pyruvate in the cytosol. Cysteine Desulfhydrase (EC 4.4.1.1), encoded by SAIL_13280.
- O-Acetyl-L-serine + Hydrogen sulfide → Acetate + L-cysteine + proton in the cytosol. cysteine synthase (EC 2.5.1.47), encoded by 1318615.3.334_5.peg or 1318615.3.335_5.peg.
- L-Methionine Sulfoxide + Reduced thioredoxin ⇌ Water + L-methionine + Oxidized thioredoxin in the cytosol. L-methionine-S-oxide reductase, reversible (EC 1.8.4.13, 1.8.4.14), encoded by SAIL_15700.
- ATP + Water + L-methionine → S-Adenosyl-L-methionine + hydrogenphosphate + Diphosphate in the cytosol. Methionine Adenosyltransferase (EC 2.5.1.6), encoded by SAIL_9760.
- 5 Methyltetrahydropteroyltri L glutamate + S-Adenosyl-L-homocysteine + proton ⇌ S-Adenosyl-L-methionine + Tetrahydropteroyltri L glutamate in the cytosol. Methyltransferase (EC 2.1.1.-), encoded by SAIL_20520.
- S-Adenosyl-L-methionine + L-homocysteine → S-Adenosyl-L-homocysteine + proton + L-methionine in the cytosol. homocysteine S-methyltransferase (EC 2.1.1.10), encoded by 1318615.3.1255.peg.
- S-Adenosyl-L-homocysteine + Water ⇌ Adenine + S-Ribosyl-L-homocysteine in the cytosol. S-adenosylhomocysteine nucleosidase reversible (EC 3.2.2.9), encoded by SAIL_15930 and SAIL_15930.
- S-Ribosyl-L-homocysteine → 4,5-dihydroxy-2,3-pentanedione + L-homocysteine in the cytosol. S-ribosylhomocysteine cleavage enzyme (EC 4.4.1.21), encoded by SAIL_3770.
- L-homocysteine + L-serine → L-cystathionine + Water in the cytosol. Cystathionine Beta-Synthase (EC 4.2.1.22), encoded by 1318615.3.334_5.peg or 1318615.3.335_5.peg.
- L-cystathionine + Water → L-homocysteine + Ammonium + Pyruvate in the cytosol. cystathionine b-lyase (EC 4.4.1.8), encoded by 1318615.3.1233_18.peg.
- L-homocysteine + S-Methyl-L-methionine → proton + 2 L-methionine in the cytosol. Homocysteine Methyltransferase (EC 2.1.1.10), encoded by SAIL_13500.
- 5-Methyltetrahydrofolate + L-homocysteine → proton + L-methionine + 5,6,7,8-Tetrahydrofolate in the cytosol. Methionine Synthase (EC 2.1.1.13), no gene assigned.
- 5 Methyltetrahydropteroyltri L glutamate + L-homocysteine → L-methionine + Tetrahydropteroyltri L glutamate in the cytosol. 5 methyltetrahydropteroyltriglutamate homocysteine S methyltransferase (EC 2.1.1.14), encoded by 1318615.3.1953_18.peg.
- Acetyl-CoA + L-serine → O-Acetyl-L-serine + Coenzyme A in the cytosol. Serine acetyltransferase (EC 2.3.1.30), encoded by 1318615.3.213_1.peg.
- L-serine → Ammonium + Pyruvate in the cytosol. L-Serine Ammonia-Lyase Ec:4.3.1.17, encoded by SAIL_21400 and SAIL_21410.